Gut microbiome atlas model msp_0016: Reactions with no subsystem (part 3 of 3)
Organism: Bacteroides plebeius (metagenomic species pangenome msp_0016)
621 reactions.

reaction | equation | compartment | EC | gene rule | PMID
rxn06418: Hydrogen selenide:NADP+ oxidoreductase | 3 NADP + 9 H+ + Selenite -> 3 H2O + 3 NADPH + Selenide | cytosol | 1.8.1.2 | - | -
rxn06485: tRNA-guanine:queuine tRNA-ribosyltransferase | Base Q + tRNA guanine -> H+ + Guanine + tRNA queuine | cytosol | 2.4.2.29 | - | -
rxn06489: Monoamide of a dicarboxylic acid amidohydrolase | H2O + Monoamide of a dicarboxylic acid -> NH3 + Dicarboxylate | cytosol | 3.5.1.3 | - | -
rxn06503: ATP:5'-dephosphopolynucleotide 5'-phosphotransferase | ATP + 5'-Dephospho-DNA -> ADP + 5'-Phospho-DNA | cytosol | 2.7.1.78 | - | -
rxn06522: Monocarboxylic acid amide amidohydrolase | H2O + Monocarboxylic acid amide -> NH3 + Carboxylic acid | cytosol | 3.5.1.4 | - | -
rxn06525: NADH:protein-disulfide oxidoreductase | NAD + Protein dithiol -> NADH + H+ + Protein disulfide | cytosol | 1.8.1.8 | - | -
rxn06526: NADPH:protein-disulfide oxidoreductase | NADP + Protein dithiol <-> NADPH + H+ + Protein disulfide | cytosol | 1.8.1.8 | - | -
rxn06565: UDPglucose:poly(glycerol-phosphate) alpha-D-glucosyltransferase | UDP-glucose + (Glycerophosphate)n <-> UDP + alpha-D-Glucosylpoly(glycerol phosphate) | cytosol | 2.4.1.52 | - | -
rxn06584: S-(2-Hydroxyacyl)glutathione hydrolase | H2O + S-(2-Hydroxyacyl)glutathione -> GSH + 2-Hydroxy carboxylate | cytosol | 3.1.2.6 | - | -
rxn08171: arsenate reductase | 2 GSH + 2 H+ + Arsenate <-> H2O + Oxidized glutathione + Arsenite | cytosol | 1.20.4.1 | - | -
rxn06624: Aminoacyl-tRNA aminoacylhydrolase | H2O + N-Substituted aminoacyl-tRNA -> H+ + tRNA + N-Substituted amino acid | cytosol | 3.1.1.29 | - | -
rxn06701: Digalactosyl-diacylglycerol galactohydrolase | H2O + DGDG -> Galactose + MGDG | cytosol | 3.2.1.22 | - | -
rxn06760 | H2O + GD1a -> Neu5Ac + GM1 | cytosol | 3.2.1.18 | - | -
rxn06751: D-Galactosyl-N-acetyl-D-galactosaminyl-(N-acetylneuraminyl)-D- | H2O + GM1 -> Galactose + GM2 | cytosol | 3.2.1.23 | - | -
rxn06752 | H2O + GM2 -> Neu5Ac + GA2 | cytosol | 3.2.1.18 | - | -
rxn06823: Cyanoglycoside glucohydrolase | H2O + Cyanoglycoside -> D-Glucose + Cyanohydrin | cytosol | 3.2.1.21 | - | -
rxn06869: UDP-glucose:1,2-diacyl-3-O-(alpha-D-glucopyranosyl)-sn-glycerol | UDP-glucose + 1,2-Diacyl-3-O-(alpha-D-glucopyranosyl)-sn-glycerol <-> UDP + Glcalpha1->2Glcalpha1->3acyl2Gro | cytosol | 2.4.1.208 | - | -
rxn06889 | cis-3-Chloro-2-propene-1-ol -> 2 H+ + cis-3-Chloroallyl aldehyde | cytosol | 1.1.1.1 | - | -
rxn06958: rubredoxin:superoxide oxidoreductase | 2 H+ + O2- + Reduced rubredoxin <-> H2O2 + Oxidized rubredoxin | cytosol | 1.15.1.2 | - | -
rxn06968: N-carbamoyl-L-amino acid amidohydrolase | H2O + H+ + N-Carbamoyl-L-amino acid <-> CO2 + NH3 + L-Amino acid | cytosol | 3.5.1.87 | - | -
rxn07056 | H2O + Amide -> NH3 + Carboxylic acid | cytosol | 3.5.1.1, 3.5.1.2, 3.5.1.3, 3.5.1.4, 3.5.1.5, 3.5.1.6, 3.5.1.12, 3.5.1.19, 3.5.1.20, 3.5.1.29, 3.5.1.30, 3.5.1.35, 3.5.1.38, 3.5.1.42, 3.5.1.43, 3.5.1.44 | - | -
rxn07059 | NH3 + Amide -> H2O + H+ + Amidines | cytosol | 3.5.3.5, 3.5.3.6, 3.5.3.9, 3.5.3.12, 3.5.3.13 | - | -
rxn07241: alpha-D-glucuronate:N-acetyl-beta-D-galactosaminyl-(1->4)-beta-D- | UDPglucuronate + N-Acetyl-beta-D-galactosaminyl-(1->4)-beta-D- glucuronosylproteoglycan <-> UDP + beta-D-Glucuronosyl-(1->3)-N-acetyl-beta-D-galactosaminyl-(1->4)- beta-D-glucuronosylproteoglycan | cytosol | 2.4.1.226 | - | -
rxn07414: myo-inositol-hexakisphosphate 5-phosphohydrolase | H2O + Phytate -> Phosphate + H+ + myo-Inositol 1,2,3,4,6-pentakisphosphate | cytosol | 3.1.3.62, 3.1.3.72 | - | -
rxn07415: myo-inositol-hexakisphosphate 5-phosphohydrolase | H2O + Phytate -> Phosphate + H+ + myo-Inositol pentakisphosphate | cytosol | 3.1.3.62 | - | -
rxn07846 | 2 GTP <-> 2 PPi + cdiGMP | cytosol | 4.6.1.- | - | -
rxn14146: cyclic bis(3->5')diguanylate 3-guanylylhydrolase | H2O + cdiGMP <-> 5'-Phosphoguanylyl(3'->5')guanosine | cytosol | 3.1.4.52 | - | -
rxn07994: 3-oxoacyl-[acyl-carrier-protein] reductase (n-C4:0) | NADPH + H+ + Acetoacetyl-ACP -> NADP + (R)-3-Hydroxyacyl-[acyl-carrier protein] | cytosol | 1.1.1.100 | - | -
rxn07997: 3-oxoacyl-[acyl-carrier-protein] synthase (n-C12:1) | H+ + Malonyl-acyl-carrierprotein- + cis-dec-3-enoyl-[acyl-carrier protein] -> CO2 + ACP + 3-oxo-cis-dodec-5-enoyl-[acyl-carrier protein] | cytosol | 2.3.1.41 | - | -
rxn07987: 3-oxoacyl-[acyl-carrier-protein] reductase (n-C12:1) | NADPH + H+ + 3-oxo-cis-dodec-5-enoyl-[acyl-carrier protein] -> NADP + (R)-3-hydroxy-cis-dodec-5-enoyl-[acyl-carrier protein] | cytosol | 1.1.1.100 | - | -
rxn08001: 3-oxoacyl-[acyl-carrier-protein] synthase (n-C18:0) | H+ + Malonyl-acyl-carrierprotein- + Palmitoyl-ACP -> CO2 + ACP + 3-Oxooctadecanoyl-[acyl-carrier protein] | cytosol | 2.3.1.41 | - | -
rxn07992: 3-oxoacyl-[acyl-carrier-protein] reductase (n-C18:0) | NADPH + H+ + 3-Oxooctadecanoyl-[acyl-carrier protein] -> NADP + R-3-Hydroxyoctadecanoyl-acyl-carrierprotein- | cytosol | 1.1.1.100 | - | -
rxn08025: Arbutin 6-phosphate glucohydrolase | H2O + Arbutin-6P -> D-glucose-6-phosphate + Quinol | cytosol | 3.2.1.86 | - | -
rxn08180: Biotin synthase | S-Adenosyl-L-methionine + S + Dethiobiotin -> L-Methionine + H+ + BIOT + 5'-Deoxyadenosine | cytosol | 2.8.1.6 | - | -
rxn08294: diacylglycerol kinase (n-C12:0) | ATP + 1,2-Diacyl-sn-glycerol didodecanoyl -> ADP + 1,2-didodecanoyl-sn-glycerol 3-phosphate | cytosol | 2.7.1.107 | - | -
rxn08295: diacylglycerol kinase (n-C14:0) | ATP + 1,2-Diacyl-sn-glycerol ditetradecanoyl -> ADP + 1,2-ditetradecanoyl-sn-glycerol 3-phosphate | cytosol | 2.7.1.107 | - | -
rxn08296: diacylglycerol kinase (n-C14:1) | ATP + 1,2-Diacyl-sn-glycerol ditetradec-7-enoyl -> ADP + 1,2-ditetradec-7-enoyl-sn-glycerol 3-phosphate | cytosol | 2.7.1.107 | - | -
rxn08297: diacylglycerol kinase (n-C16:0) | ATP + 1,2-Diacyl-sn-glycerol dihexadecanoyl -> ADP + 1,2-dihexadecanoyl-sn-glycerol 3-phosphate | cytosol | 2.7.1.107 | - | -
rxn08298: diacylglycerol kinase (n-C16:1) | ATP + 1,2-Diacyl-sn-glycerol dihexadec-9-enoyl -> ADP + 1,2-dihexadec-9-enoyl-sn-glycerol 3-phosphate | cytosol | 2.7.1.107 | - | -
rxn08299: diacylglycerol kinase (n-C18:0) | ATP + 1,2-Diacyl-sn-glycerol dioctadecanoyl -> ADP + 1,2-dioctadecanoyl-sn-glycerol 3-phosphate | cytosol | 2.7.1.107 | - | -
rxn08300: diacylglycerol kinase (n-C18:1) | ATP + 1,2-Diacyl-sn-glycerol dioctadec-11-enoyl -> ADP + 1,2-dioctadec-11-enoyl-sn-glycerol 3-phosphate | cytosol | 2.7.1.107 | - | -
rxn08386: enoyl-[acyl-carrier-protein] reductase (NADH) (n-C12:1) | NADH + H+ + trans-3-cis-5-dodecenoyl-[acyl-carrier protein] -> NAD + cis-dodec-5-enoyl-[acyl-carrier protein] | cytosol | 1.3.1.9 | - | -
rxn07998: 3-oxoacyl-[acyl-carrier-protein] synthase (n-C14:1) | H+ + Malonyl-acyl-carrierprotein- + cis-dodec-5-enoyl-[acyl-carrier protein] -> CO2 + ACP + 3-oxo-cis-myristol-7-eoyl-[acyl-carrier protein] | cytosol | 2.3.1.41 | - | -
rxn07989: 3-oxoacyl-[acyl-carrier-protein] reductase (n-C14:1) | NADPH + H+ + 3-oxo-cis-myristol-7-eoyl-[acyl-carrier protein] -> NADP + (R)-3-hydroxy-cis-myristol-7-eoyl-[acyl-carrier protein] | cytosol | 1.1.1.100 | - | -
rxn08387: enoyl-[acyl-carrier-protein] reductase (NADPH) (n-C12:1) | NADPH + H+ + trans-3-cis-5-dodecenoyl-[acyl-carrier protein] -> NADP + cis-dodec-5-enoyl-[acyl-carrier protein] | cytosol | 1.3.1.10 | - | -
rxn08390: enoyl-[acyl-carrier-protein] reductase (NADH) (n-C14:1) | NADH + H+ + trans-3-cis-7-myristoleoyl-[acyl-carrier protein] -> NAD + Tetradecenoyl-ACP | cytosol | 1.3.1.9 | - | -
rxn08000: 3-oxoacyl-[acyl-carrier-protein] synthase (n-C16:1) | H+ + Malonyl-acyl-carrierprotein- + Tetradecenoyl-ACP -> CO2 + ACP + 3-oxo-cis-palm-9-eoyl-[acyl-carrier protein] | cytosol | 2.3.1.41 | - | -
rxn07991: 3-oxoacyl-[acyl-carrier-protein] reductase (n-C16:1) | NADPH + H+ + 3-oxo-cis-palm-9-eoyl-[acyl-carrier protein] -> NADP + (R)-3-hydroxy-cis-palm-9-eoyl-[acyl-carrier protein] | cytosol | 1.1.1.100 | - | -
rxn08435: fatty-acyl-ACP hydrolase | H2O + Tetradecenoyl-ACP -> H+ + ACP + tetradecenoate | cytosol | 3.1.2.14 | - | -
rxn08391: enoyl-[acyl-carrier-protein] reductase (NADPH) (n-C14:1) | NADPH + H+ + trans-3-cis-7-myristoleoyl-[acyl-carrier protein] -> NADP + Tetradecenoyl-ACP | cytosol | 1.3.1.10 | - | -
rxn08394: enoyl-[acyl-carrier-protein] reductase (NADH) (n-C16:1) | NADH + H+ + trans-3-cis-9-palmitoleoyl-[acyl-carrier protein] -> NAD + Hexadecenoyl-ACP | cytosol | 1.3.1.9 | - | -
rxn08002: 3-oxoacyl-[acyl-carrier-protein] synthase (n-C18:1) | H+ + Malonyl-acyl-carrierprotein- + Hexadecenoyl-ACP -> CO2 + ACP + 3-oxo-cis-vacc-11-enoyl-[acyl-carrier protein] | cytosol | 2.3.1.41 | - | -
rxn07993: 3-oxoacyl-[acyl-carrier-protein] reductase (n-C18:1) | NADPH + H+ + 3-oxo-cis-vacc-11-enoyl-[acyl-carrier protein] -> NADP + (R)-3-hydroxy-cis-vacc-11-enoyl-[acyl-carrier protein] | cytosol | 1.1.1.100 | - | -
rxn08437: fatty-acyl-ACP hydrolase | H2O + Hexadecenoyl-ACP -> H+ + ACP + hexadecenoate | cytosol | 3.1.2.14 | - | -
rxn08395: enoyl-[acyl-carrier-protein] reductase (NADPH) (n-C16:1) | NADPH + H+ + trans-3-cis-9-palmitoleoyl-[acyl-carrier protein] -> NADP + Hexadecenoyl-ACP | cytosol | 1.3.1.10 | - | -
rxn08396: enoyl-[acyl-carrier-protein] reductase (NADH) (n-C18:0) | NADH + H+ + trans-octadec-2-enoyl-[acyl-carrier protein] -> NAD + Octadecanoyl-ACP | cytosol | 1.3.1.9 | - | -
rxn08397: enoyl-[acyl-carrier-protein] reductase (NADPH) (n-C18:0) | NADPH + H+ + trans-octadec-2-enoyl-[acyl-carrier protein] -> NADP + Octadecanoyl-ACP | cytosol | 1.3.1.10 | - | -
rxn08398: enoyl-[acyl-carrier-protein] reductase (NADH) (n-C18:1) | NADH + H+ + trans-3-cis-11-vacceoyl-[acyl-carrier protein] -> NAD + Octadecenoyl-ACP | cytosol | 1.3.1.9 | - | -
rxn09455: fatty-acyl-ACP hydrolase | H2O + Octadecenoyl-ACP -> H+ + ACP + octadecenoate | cytosol | 3.1.2.14 | - | -
rxn08399: enoyl-[acyl-carrier-protein] reductase (NADPH) (n-C18:1) | NADPH + H+ + trans-3-cis-11-vacceoyl-[acyl-carrier protein] -> NADP + Octadecenoyl-ACP | cytosol | 1.3.1.10 | - | -
rxn08413: 3-hydroxyacyl-CoA dehydratase (3-hydroxyoctadecanoyl-CoA) | H2O + (2E)-Octadecenoyl-CoA -> (S)-3-Hydroxyoctadecanoyl-CoA | cytosol | 4.2.1.17 | - | -
rxn08448: fatty-acid-CoA ligase (decanoate transport via vectoral Co-A coupling) | ATP + CoA + H+ + Decanoate -> PPi + AMP + Decanoyl-CoA | cytosol | 6.2.1.3 | - | -
rxn08456: fatty-acid-CoA ligase (hexanoate transport via vectoral Co-A coupling) | ATP + CoA + H+ + Hexanoate -> PPi + AMP + Hexanoyl-CoA | cytosol | 6.2.1.3 | - | -
rxn08457: fatty-acid-CoA ligase (octanoate transport via vectoral Co-A coupling) | ATP + CoA + H+ + octanoate -> PPi + AMP + Octanoyl-CoA | cytosol | 6.2.1.3 | - | -
rxn08668: Glycerophosphodiester phosphodiesterase (Glycerophosphoserine) | H2O + Glycerophosphoserine -> L-Serine + Glycerol-3-phosphate | cytosol | 3.1.4.46 | - | -
rxn08803: Lysophospholipase L1 (2-acylglycerophosphoethanolamine, n-C12:0) (periplasm) | H2O + 1-Acyl-sn-glycero-3-phosphoethanolamine dodecanoyl -> H+ + Glycerophosphoethanolamine + ddca | cytosol | 3.1.1.5 | - | -
rxn08804: Lysophospholipase L1 (2-acylglycerophosphoethanolamine, n-C14:0) (periplasm) | H2O + 1-Acyl-sn-glycero-3-phosphoethanolamine tetradecanoyl -> H+ + Glycerophosphoethanolamine + Myristic acid | cytosol | 3.1.1.5 | - | -
rxn08805: Lysophospholipase L1 (2-acylglycerophosphoethanolamine, n-C14:1) (periplasm) | H2O + 1-Acyl-sn-glycero-3-phosphoethanolamine tetradec-7-enoyl -> H+ + Glycerophosphoethanolamine + tetradecenoate | cytosol | 3.1.1.5 | - | -
rxn08806: Lysophospholipase L1 (2-acylglycerophosphoethanolamine, n-C16:0) (periplasm) | H2O + 1-Acyl-sn-glycero-3-phosphoethanolamine hexadecanoyl -> H+ + Palmitate + Glycerophosphoethanolamine | cytosol | 3.1.1.5 | - | -
rxn08807: Lysophospholipase L1 (2-acylglycerophosphoethanolamine, n-C16:1) (periplasm) | H2O + 1-Acyl-sn-glycero-3-phosphoethanolamine hexadec-9-enoyl -> H+ + Glycerophosphoethanolamine + hexadecenoate | cytosol | 3.1.1.5 | - | -
rxn08808: Lysophospholipase L1 (2-acylglycerophosphoethanolamine, n-C18:0) (periplasm) | H2O + H+ + L-2-Lysophosphatidylethanolamine -> Glycerophosphoethanolamine + ocdca | cytosol | 3.1.1.5 | - | -
rxn08809: Lysophospholipase L1 (2-acylglycerophosphoethanolamine, n-C18:1) (periplasm) | H2O + L-2-Lysophosphatidylethanolamine -> H+ + Glycerophosphoethanolamine + octadecenoate | cytosol | 3.1.1.5 | - | -
rxn08810: Lysophospholipase L1 (2-acylglycerophosphoglycerol, n-C12:0) (periplasm) | H2O + 1-Acyl-sn-glycero-3-phosphoglycerol dodecanoyl -> H+ + ddca + Glycerophosphoglycerol | cytosol | 3.1.1.5 | - | -
rxn08669: Glycerophosphodiester phosphodiesterase (Glycerophosphoglycerol) | H2O + Glycerophosphoglycerol -> Glycerol-3-phosphate + Glycerol | cytosol | 3.1.4.46 | - | -
rxn08811: Lysophospholipase L1 (2-acylglycerophosphoglycerol, n-C14:0) (periplasm) | H2O + 1-Acyl-sn-glycero-3-phosphoglycerol tetradecanoyl -> H+ + Glycerophosphoglycerol + Myristic acid | cytosol | 3.1.1.5 | - | -
rxn08812: Lysophospholipase L1 (2-acylglycerophosphoglycerol, n-C14:1) (periplasm) | H2O + 1-Acyl-sn-glycero-3-phosphoglycerol tetradec-7-enoyl -> H+ + Glycerophosphoglycerol + tetradecenoate | cytosol | 3.1.1.5 | - | -
rxn08813: Lysophospholipase L1 (2-acylglycerophosphoglycerol, n-C16:0) (periplasm) | H2O + 1-Acyl-sn-glycero-3-phosphoglycerol hexadecanoyl -> H+ + Palmitate + Glycerophosphoglycerol | cytosol | 3.1.1.5 | - | -
rxn08814: Lysophospholipase L1 (2-acylglycerophosphoglycerol, n-C16:1) (periplasm) | H2O + 1-Acyl-sn-glycero-3-phosphoglycerol hexadec-9-enoyl -> H+ + Glycerophosphoglycerol + hexadecenoate | cytosol | 3.1.1.5 | - | -
rxn08815: Lysophospholipase L1 (2-acylglycerophosphoglycerol, n-C18:0) (periplasm) | H2O + 1-Acyl-sn-glycero-3-phosphoglycerol octadecanoyl -> H+ + ocdca + Glycerophosphoglycerol | cytosol | 3.1.1.5 | - | -
rxn08816: Lysophospholipase L1 (2-acylglycerophosphoglycerol, n-C18:1) (periplasm) | H2O + 1-Acyl-sn-glycero-3-phosphoglycerol octadec-11-enoyl -> H+ + Glycerophosphoglycerol + octadecenoate | cytosol | 3.1.1.5 | - | -
rxn08817: Lysophospholipase L2 (2-acylglycerophosphotidate, n-C12:0) | H2O + 2-dodecanoyl-sn-glycerol 3-phosphate -> H+ + Glycerol-3-phosphate + ddca | cytosol | 3.1.1.5 | - | -
rxn08818: Lysophospholipase L2 (2-acylglycerophosphotidate, n-C14:0) | H2O + 2-tetradecanoyl-sn-glycerol 3-phosphate -> H+ + Glycerol-3-phosphate + Myristic acid | cytosol | 3.1.1.5 | - | -
rxn08819: Lysophospholipase L2 (2-acylglycerophosphotidate, n-C14:1) | H2O + 2-tetradec-7-enoyl-sn-glycerol 3-phosphate -> H+ + Glycerol-3-phosphate + tetradecenoate | cytosol | 3.1.1.5 | - | -
rxn08820: Lysophospholipase L2 (2-acylglycerophosphotidate, n-C16:0) | H2O + 2-hexadecanoyl-sn-glycerol 3-phosphate -> H+ + Glycerol-3-phosphate + Palmitate | cytosol | 3.1.1.5 | - | -
rxn08821: Lysophospholipase L2 (2-acylglycerophosphotidate, n-C16:1) | H2O + 2-hexadec-9-enoyl-sn-glycerol 3-phosphate -> H+ + Glycerol-3-phosphate + hexadecenoate | cytosol | 3.1.1.5 | - | -
rxn08822: Lysophospholipase L2 (2-acylglycerophosphotidate, n-C18:0) | H2O + 2-octadecanoyl-sn-glycerol 3-phosphate -> H+ + Glycerol-3-phosphate + ocdca | cytosol | 3.1.1.5 | - | -
rxn08823: Lysophospholipase L2 (2-acylglycerophosphotidate, n-C18:1) | H2O + 2-octadec-11-enoyl-sn-glycerol 3-phosphate -> H+ + Glycerol-3-phosphate + octadecenoate | cytosol | 3.1.1.5 | - | -
rxn08838: Lysophospholipase L2 (2-acylglycerophosphoethanolamine, n-C12:0) | H2O + 2-Acyl-sn-glycero-3-phosphoethanolamine dodecanoyl -> H+ + Glycerophosphoethanolamine + ddca | cytosol | 3.1.1.5 | - | -
rxn08839: Lysophospholipase L2 (2-acylglycerophosphoethanolamine, n-C14:0) | H2O + 2-Acyl-sn-glycero-3-phosphoethanolamine tetradecanoyl -> H+ + Glycerophosphoethanolamine + Myristic acid | cytosol | 3.1.1.5 | - | -
rxn08840: Lysophospholipase L2 (2-acylglycerophosphoethanolamine, n-C14:1) | H2O + 2-Acyl-sn-glycero-3-phosphoethanolamine tetradec-7-enoyl -> H+ + Glycerophosphoethanolamine + tetradecenoate | cytosol | 3.1.1.5 | - | -
rxn08841: Lysophospholipase L2 (2-acylglycerophosphoethanolamine, n-C16:0) | H2O + 2-Acyl-sn-glycero-3-phosphoethanolamine (n-C16:0) -> H+ + Palmitate + Glycerophosphoethanolamine | cytosol | 3.1.1.5 | - | -
rxn08842: Lysophospholipase L2 (2-acylglycerophosphoethanolamine, n-C16:1) | H2O + 2-Acyl-sn-glycero-3-phosphoethanolamine hexadec-9-enoyl -> H+ + Glycerophosphoethanolamine + hexadecenoate | cytosol | 3.1.1.5 | - | -
rxn08843: Lysophospholipase L2 (2-acylglycerophosphoethanolamine, n-C18:0) | H2O + 2-Acyl-sn-glycero-3-phosphoethanolamine (n-C18:0) -> H+ + Glycerophosphoethanolamine + ocdca | cytosol | 3.1.1.5 | - | -
rxn08844: Lysophospholipase L2 (2-acylglycerophosphoethanolamine, n-C18:1) | H2O + 2-Acyl-sn-glycero-3-phosphoethanolamine octadec-11-enoyl -> H+ + Glycerophosphoethanolamine + octadecenoate | cytosol | 3.1.1.5 | - | -
rxn08845: Lysophospholipase L2 (2-acylglycerophosphoglycerol, n-C12:0) | H2O + 2-Acyl-sn-glycero-3-phosphoglycerol dodecanoyl -> H+ + ddca + Glycerophosphoglycerol | cytosol | 3.1.1.5 | - | -
rxn08846: Lysophospholipase L2 (2-acylglycerophosphoglycerol, n-C14:0) | H2O + 2-Acyl-sn-glycero-3-phosphoglycerol tetradecanoyl -> H+ + Glycerophosphoglycerol + Myristic acid | cytosol | 3.1.1.5 | - | -
rxn08847: Lysophospholipase L2 (2-acylglycerophosphoglycerol, n-C14:1) | H2O + 2-Acyl-sn-glycero-3-phosphoglycerol tetradec-7-enoyl -> H+ + Glycerophosphoglycerol + tetradecenoate | cytosol | 3.1.1.5 | - | -
rxn08848: Lysophospholipase L2 (2-acylglycerophosphoglycerol, n-C16:0) | H2O + 2-Acyl-sn-glycero-3-phosphoglycerol hexadecanoyl -> H+ + Palmitate + Glycerophosphoglycerol | cytosol | 3.1.1.5 | - | -
rxn08849: Lysophospholipase L2 (2-acylglycerophosphoglycerol, n-C16:1) | H2O + 2-Acyl-sn-glycero-3-phosphoglycerol hexadec-9-enoyl -> H+ + Glycerophosphoglycerol + hexadecenoate | cytosol | 3.1.1.5 | - | -
rxn08850: Lysophospholipase L2 (2-acylglycerophosphoglycerol, n-C18:0) | H2O + 2-Acyl-sn-glycero-3-phosphoglycerol octadecanoyl -> H+ + ocdca + Glycerophosphoglycerol | cytosol | 3.1.1.5 | - | -
rxn08851: Lysophospholipase L2 (2-acylglycerophosphoglycerol, n-C18:1) | H2O + 2-Acyl-sn-glycero-3-phosphoglycerol octadec-11-enoyl -> H+ + Glycerophosphoglycerol + octadecenoate | cytosol | 3.1.1.5 | - | -
rxn08926: murein L,D-carboxypeptidase (murein5px4p) (periplasm) | H2O + two disacharide linked murein units, pentapeptide crosslinked tetrapeptide (A2pm->D-ala) (middle of chain) <-> Ala-Ala + two disacharide linked murein units, tripeptide crosslinked tetrapeptide (A2pm->D-ala) (middle of chain) | cytosol | 3.4.17.13 | - | -
rxn08928: murein L,D-carboxypeptidase (murein5p5p) (periplasm) | H2O + two linked disacharide pentapeptide murein units (uncrosslinked, middle of chain) <-> Ala-Ala + two linked disacharide pentapeptide and tripeptide murein units (uncrosslinked, middle of chain) | cytosol | 3.4.17.13 | - | -
rxn08930: murein L,D-carboxypeptidase (murein5px3p) (periplasm) | H2O + two disacharide linked murein units, pentapeptide corsslinked tripeptide (A2pm->A2pm) (middle of chain) <-> Ala-Ala + two disacharide linked murein units, tripeptide crosslinked tripeptide (A2pm->A2pm) (middle of chain) | cytosol | 3.4.17.13 | - | -
rxn09010: 5'-nucleotidase (dIMP) | H2O + dIMP -> Phosphate + H+ + Deoxyinosine | cytosol | 3.1.3.5 | - | -
rxn09016: Nucleoside triphosphate tripolyhydrolase | H2O + GTP -> H+ + Guanosine + Triphosphate | cytosol | 3.1.5.1 | - | -
rxn09069: phosphoadenylyl-sulfate reductase (glutaredoxin) | 3-phosphoadenylylsulfate + glutaredoxin (reduced) -> Adenosine 3-5-bisphosphate + Sulfite + glutaredoxin (oxidized) | cytosol | 1.8.4.8 | - | -
rxn00137: Adenosine 3',5'-bisphosphate 3'(2')-phosphohydrolase | H2O + Adenosine 3-5-bisphosphate -> Phosphate + AMP + H+ | cytosol | 3.1.3.7 | - | -
rxn09176: polyphosphate kinase | ATP + Phosphate + H+ <-> ADP + PPi | cytosol | 2.7.4.1 | - | -
rxn09341: UDP-N-acetyl-D-glucosamine pyrophosphohydrolase (periplasm) | H2O + UDP-N-acetylglucosamine -> UMP + N-Acetyl-D-glucosamine1-phosphate | cytosol | 3.6.1.45 | - | -
rxn09348: UDPgalactose pyrophosphohydrolase | H2O + UDP-galactose -> UMP + D-Galactose 1-phosphate | cytosol | 3.6.1.45 | - | -
rxn09355: UDP-D-glucuronate pyrophosphohydrolase (periplasm) | H2O + UDPglucuronate -> UMP + D-Glucuronate 1-phosphate | cytosol | 3.6.1.45 | - | -
rxn09395: L-sorbitol dehydrogenase (L-sorbose-producing) | NADH + H+ + L-Sorbose -> NAD + D-Gulitol | cytosol | 1.1.1.14 | - | -
rxn09399: 1,4-alpha-glucan branching enzyme | Amylose <-> Glycogen | cytosol | 2.4.1.18 | - | -
rxn05740: cpd00155 phosphorylase | Phosphate + H+ + Glycogen <-> Glucose-1-phosphate + glycogen(n-1) | cytosol | 2.4.1.1 | - | -
rxn10363: glycogen phosphorylase | Phosphate + H+ + branching glycogen <-> Glucose-1-phosphate + glycogen(n-1)branch | cytosol | 2.4.1.1 | - | -
rxn08615: glycogen synthase (ADPGlc) | ADPglucose + glycogen(n-1) <-> ADP + Glycogen | cytosol | 2.4.1.21 | - | -
rxn08605: 1,4-alpha-glucan branching enzyme (glycogen -> bglycogen) | Glycogen <-> branching glycogen | cytosol | 2.4.1.18 | - | -
rxn09398: glycogen synthase (UDPGlc) | UDP-glucose + glycogen(n-1) <-> UDP + Glycogen | cytosol | 2.4.1.11 | - | -
rxn09412: glutamate-5-semialdehyde dehydrogenase | NADH + L-Glutamyl 5-phosphate <-> NAD + Phosphate + L-Glutamate5-semialdehyde | cytosol | 1.2.1.41 | - | -
rxn09445: fatty-acid--CoA ligase (n-C26:0), peroxisomal | ATP + CoA + H+ + hexacosanoate -> PPi + AMP + Hexacosanoyl-CoA | cytosol | 6.2.1.3 | - | -
rxn09446: fatty-acid--CoA ligase (n-C24:0), peroxisomal | ATP + CoA + H+ + tetracosanoate -> PPi + AMP + Lignoceroyl-CoA | cytosol | 6.2.1.3 | - | -
rxn09454: fatty-acyl-ACP hydrolase | H2O + Octadecynoyl-ACP -> H+ + ACP + octadecynoate | cytosol | 3.1.2.14 | - | -
rxn09447: fatty-acid--CoA ligase (octadecynoate) | ATP + CoA + H+ + octadecynoate -> PPi + AMP + Octadecynoyl-CoA | cytosol | 6.2.1.3 | - | -
rxn09473: 3-hydroxyacyl-CoA dehydratase (3-hydroxyhexacosyl-CoA), peroxisomal | H2O + trans-Hexacos-2-enoyl-CoA <-> (S)-3-Hydroxyhexacosyl-CoA | cytosol | 4.2.1.17 | - | -
rxn09523: NADH dehydrogenase, mitochondrial | NADH + H+ + Ubiquinone-6 -> NAD + Ubiquinol-6 | cytosol | 1.6.99.3 | - | -
rxn09531: biotin synthase | S + Dethiobiotin -> 2 H+ + BIOT | cytosol | 2.8.1.6 | - | -
rxn09564: ATP adenylyltransferase | GDP + GTP <-> Phosphate + H+ + GppppG | cytosol | 2.7.7.53 | - | -
rxn09565: ATP adenylyltransferase | Phosphate + H+ + P1-(5'-adenosyl),P4-(5'-guanosyl) tetraphosphate -> ADP + GTP | cytosol | 2.7.7.53 | - | -
rxn09633: 4-amino-5-hydroxymethyl-2-methylpyrimidine synthetase | AIR -> Phosphate + Glycolaldehyde + Toxopyrimidine | cytosol | - | - | -
rxn09888: cytosine 5-methyltransferase | S-Adenosyl-L-methionine + Cytosine -> S-Adenosyl-homocysteine + H+ + 5-Methylcytosine | cytosol | 2.1.1.37 | - | -
rxn09889: dihydroxy-acid dehydratase (2,3-dihydroxy-3-methylpentanoate) | 2,3-Dihydroxy-3-methylvalerate -> H2O + (R)-2-Oxo-3-methylpentanoate | cytosol | 4.2.1.9 | - | -
rxn09896: isoleucine dehydrogenase | NADH + NH3 + H+ + (R)-2-Oxo-3-methylpentanoate -> H2O + NAD + L-Isoleucine | cytosol | 1.4.1.9 | - | -
rxn09952: alpha-amylase | Starch <-> Dextrin | cytosol | 3.2.1.1 | - | -
rxn09988: alpha-N-arabinofuranosidase | 2 H2O + Arabinan <-> 3 L-Arabinose | cytosol | 3.2.1.55 | - | -
rxn09991: 3-phytase | H2O + Phytate -> Phosphate + H+ + Inositol 1,3,4,5,6-pentakisphosphate | cytosol | 3.1.3.8 | - | -
rxn09992: Salicin 6-phosphate glucohydrolase | H2O + Salicin-6P -> D-glucose-6-phosphate + Saligenin | cytosol | 3.2.1.86 | - | -
rxn09995: xylan 1,4-beta-xylosidase | H2O + 1,4-beta-D-Xylan <-> Xylose | cytosol | 3.2.1.37 | - | -
rxn10054: dCMP deaminase (CMP) | H2O + CMP + H+ -> NH3 + UMP | cytosol | 3.5.4.12 | - | -
rxn10056: NAD kinase (GTP) | NAD + GTP -> NADP + GDP | cytosol | 2.7.1.23 | - | -
rxn10058: NAD kinase (dGTP) | NAD + dGTP -> NADP + dGDP | cytosol | 2.7.1.23 | - | -
rxn10060: NAD kinase (dTTP) | NAD + TTP -> NADP + dTDP | cytosol | 2.7.1.23 | - | -
rxn10062: choline dehydrogenase (FAD-dependent) | FAD + Choline <-> Betaine aldehyde + FADH2 | cytosol | 1.1.99.1 | - | -
rxn01869: Choline:(acceptor) 1-oxidoreductase | H2O + FAD + Betaine aldehyde -> H+ + BET + FADH2 | cytosol | 1.1.99.1 | - | -
rxn11931: Choline 1-oxidoreductase | H2O + Pyrroloquinoline-quinone + Betaine aldehyde -> H+ + BET + PQQH2 | cytosol | 1.1.99.1 | - | -
rxn10091: cob(I)alamin adenosyltransferase | H2O + ATP + Cbl <-> Phosphate + PPi + Calomide | cytosol | 2.5.1.17 | - | -
rxn10107: Phosphatidylglycerol phosphate phosphatase (Ecoli) | H2O + Phosphatidylglycerophosphate -> Phosphate + H+ + Phospatidylglycerol (Ecoli) | cytosol | 3.1.3.27 | - | -
rxn10192: CDP-glycerol:poly(glycerophosphate) glycerophosphotransferase | 45 CDPglycerol + N-Acetyl-beta-D-mannosaminyl-1,4-N-acetyl-D- glucosaminyldiphosphoundecaprenol -> 45 CMP + Prenol-45n teichoic acid | cytosol | 2.7.8.12 | - | -
rxn10193: Poly(glycerol-phosphate) alpha-glucosyltransferase | 45 UDP-glucose + Prenol-45n teichoic acid -> 45 UDP + Prenol-45n teichoic acid-glucose substituted | cytosol | 2.4.1.52 | - | -
rxn10232: isoheptadecanoyl-phosphatidylserine decarboxylase | CO2 + Diisoheptadecanoylphosphatidylethanolamine -> 2 H+ + Diisoheptadecanoylphosphatidylserine | cytosol | 4.1.1.65 | - | -
rxn10233: anteisoheptadecanoyl-phosphatidylserine decarboxylase | CO2 + Dianteisoheptadecanoylphosphatidylethanolamine -> 2 H+ + Dianteisoheptadecanoylphosphatidylserine | cytosol | 4.1.1.65 | - | -
rxn10234: isotetradecanoyl-phosphatidylserine decarboxylase | CO2 + Diisotetradecanoylphosphatidylethanolamine -> 2 H+ + Diisotetradecanoylphosphatidylserine | cytosol | 4.1.1.65 | - | -
rxn10235: isopentadecanoyl-phosphatidylserine decarboxylase | CO2 + Diisopentadecanoylphosphatidylethanolamine -> 2 H+ + Diisopentadecanoylphosphatidylserine | cytosol | 4.1.1.65 | - | -
rxn10236: anteisopentadecanoyl-phosphatidylserine decarboxylase | CO2 + Dianteisopentadecanoylphosphatidylethanolamine -> 2 H+ + Dianteisopentadecanoylphosphatidylserine | cytosol | 4.1.1.65 | - | -
rxn10237: isohexadecanoyl-phosphatidylserine decarboxylase | CO2 + Diisohexadecanoylphosphatidylethanolamine -> 2 H+ + Diisohexadecanoylphosphatidylserine | cytosol | 4.1.1.65 | - | -
rxn10253: isoheptadecanoyl-Diacylglycerol kinase | ATP + 1,2-Diisoheptadecanoyl-sn-glycerol -> ADP + 1,2-diisoheptadecanoyl-sn-glycerol 3-phosphate | cytosol | 2.7.1.107 | - | -
rxn10254: anteisoheptadecanoyl-Diacylglycerol kinase | ATP + 1,2-Dianteisoheptadecanoyl-sn-glycerol -> ADP + 1,2-dianteisoheptadecanoyl-sn-glycerol 3-phosphate | cytosol | 2.7.1.107 | - | -
rxn10255: isotetradecanoyl-Diacylglycerol kinase | ATP + 1,2-Diisotetradecanoyl-sn-glycerol -> ADP + 1,2-diisotetradecanoyl-sn-glycerol 3-phosphate | cytosol | 2.7.1.107 | - | -
rxn10256: isopentadecanoyl-Diacylglycerol kinase | ATP + 1,2-Diisopentadecanoyl-sn-glycerol -> ADP + 1,2-diisopentadecanoyl-sn-glycerol 3-phosphate | cytosol | 2.7.1.107 | - | -
rxn10257: anteisopentadecanoyl-Diacylglycerol kinase | ATP + 1,2-Dianteisopentadecanoyl-sn-glycerol -> ADP + 1,2-dianteisopentadecanoyl-sn-glycerol 3-phosphate | cytosol | 2.7.1.107 | - | -
rxn10258: isohexadecanoyl-Diacylglycerol kinase | ATP + 1,2-Diisohexadecanoyl-sn-glycerol -> ADP + 1,2-diisohexadecanoyl-sn-glycerol 3-phosphate | cytosol | 2.7.1.107 | - | -
rxn10289: palmitoyl-lipoteichoic acid synthesis (n=24), linked, unsubstituted | 24 CDPglycerol + Diglucosyl-1,2 dipalmitoylglycerol -> 24 CMP + Palmitoyllipoteichoic acid (n=24), linked, unsubstituted | cytosol | 2.7.8.12 | - | -
rxn10298: palmitoyl-lipoteichoic acid synthesis (n=24), linked, glucose substituted | 24 UDP-glucose + Palmitoyllipoteichoic acid (n=24), linked, unsubstituted -> 24 UDP + Palmitoyllipoteichoic acid (n=24), linked, glucose substituted | cytosol | 2.4.1.52 | - | -
rxn10290: myristoyl-lipoteichoic acid synthesis (n=24), linked, unsubstituted | 24 CDPglycerol + Diglucosyl-1,2 dimyristoylglycerol -> 24 CMP + Myristoyllipoteichoic acid (n=24), linked, unsubstituted | cytosol | 2.7.8.12 | - | -
rxn10299: myristoyl-lipoteichoic acid synthesis (n=24), linked, glucose substituted | 24 UDP-glucose + Myristoyllipoteichoic acid (n=24), linked, unsubstituted -> 24 UDP + Myristoyllipoteichoic acid (n=24), linked, glucose substituted | cytosol | 2.4.1.52 | - | -
rxn10291: stearoyl-lipoteichoic acid synthesis (n=24), linked, unsubstituted | 24 CDPglycerol + Diglucosyl-1,2 distearoylglycerol -> 24 CMP + Stearoyllipoteichoic acid (n=24), linked, unsubstituted | cytosol | 2.7.8.12 | - | -
rxn10300: stearoyl-lipoteichoic acid synthesis (n=24), linked, glucose substituted | 24 UDP-glucose + Stearoyllipoteichoic acid (n=24), linked, unsubstituted -> 24 UDP + Stearoyllipoteichoic acid (n=24), linked, glucose substituted | cytosol | 2.4.1.52 | - | -
rxn10292: isoheptadecanoyl-lipoteichoic acid synthesis (n=24), linked, unsubstituted | 24 CDPglycerol + Diglucosyl-1,2 diisoheptadecanoylglycerol -> 24 CMP + Isoheptadecanoyllipoteichoic acid (n=24), linked, unsubstituted | cytosol | 2.7.8.12 | - | -
rxn10301: isoheptadecanoyl-lipoteichoic acid synthesis (n=24), linked, glucose substituted | 24 UDP-glucose + Isoheptadecanoyllipoteichoic acid (n=24), linked, unsubstituted -> 24 UDP + Isoheptadecanoyllipoteichoic acid (n=24), linked, glucose substituted | cytosol | 2.4.1.52 | - | -
rxn10293: anteisoheptadecanoyl-lipoteichoic acid synthesis (n=24), linked, unsubstituted | 24 CDPglycerol + Diglucosyl-1,2 dianteisoheptadecanoylglycerol -> 24 CMP + Anteisoheptadecanoyllipoteichoic acid (n=24), linked, unsubstituted | cytosol | 2.7.8.12 | - | -
rxn10302: anteisoheptadecanoyl-lipoteichoic acid synthesis (n=24), linked, glucose substituted | 24 UDP-glucose + Anteisoheptadecanoyllipoteichoic acid (n=24), linked, unsubstituted -> 24 UDP + Anteisoheptadecanoyllipoteichoic acid (n=24), linked, glucose substituted | cytosol | 2.4.1.52 | - | -
rxn10294: isotetradecanoyl-lipoteichoic acid synthesis (n=24), linked, unsubstituted | 24 CDPglycerol + Diglucosyl-1,2 diisotetradecanoylglycerol -> 24 CMP + Isotetradecanoyllipoteichoic acid (n=24), linked, unsubstituted | cytosol | 2.7.8.12 | - | -
rxn10303: isotetradecanoyl-lipoteichoic acid synthesis (n=24), linked, glucose substituted | 24 UDP-glucose + Isotetradecanoyllipoteichoic acid (n=24), linked, unsubstituted -> 24 UDP + Isotetradecanoyllipoteichoic acid (n=24), linked, glucose substituted | cytosol | 2.4.1.52 | - | -
rxn10295: isopentadecanoyl-lipoteichoic acid synthesis (n=24), linked, unsubstituted | 24 CDPglycerol + Diglucosyl-1,2 diisopentadecanoylglycerol -> 24 CMP + Isopentadecanoyllipoteichoic acid (n=24), linked, unsubstituted | cytosol | 2.7.8.12 | - | -
rxn10304: isopentadecanoyl-lipoteichoic acid synthesis (n=24), linked, glucose substituted | 24 UDP-glucose + Isopentadecanoyllipoteichoic acid (n=24), linked, unsubstituted -> 24 UDP + Isopentadecanoyllipoteichoic acid (n=24), linked, glucose substituted | cytosol | 2.4.1.52 | - | -
rxn10296: anteisopentadecanoyl-lipoteichoic acid synthesis (n=24), linked, unsubstituted | 24 CDPglycerol + Diglucosyl-1,2 dianteisopentadecanoylglycerol -> 24 CMP + Anteisopentadecanoyllipoteichoic acid (n=24), linked, unsubstituted | cytosol | 2.7.8.12 | - | -
rxn10305: anteisopentadecanoyl-lipoteichoic acid synthesis (n=24), linked, glucose substituted | 24 UDP-glucose + Anteisopentadecanoyllipoteichoic acid (n=24), linked, unsubstituted -> 24 UDP + Anteisopentadecanoyllipoteichoic acid (n=24), linked, glucose substituted | cytosol | 2.4.1.52 | - | -
rxn10297: isohexadecanoyl-lipoteichoic acid synthesis (n=24), linked, unsubstituted | 24 CDPglycerol + Diglucosyl-1,2 diisohexadecanoylglycerol -> 24 CMP + Isohexadecanoyllipoteichoic acid (n=24), linked, unsubstituted | cytosol | 2.7.8.12 | - | -
rxn10306: isohexadecanoyl-lipoteichoic acid synthesis (n=24), linked, glucose substituted | 24 UDP-glucose + Isohexadecanoyllipoteichoic acid (n=24), linked, unsubstituted -> 24 UDP + Isohexadecanoyllipoteichoic acid (n=24), linked, glucose substituted | cytosol | 2.4.1.52 | - | -
rxn11548: S-Adenosyl-L-methionine:tRNA (guanine-N1-)-methyltransferase | S-Adenosyl-L-methionine + tRNA guanine -> S-Adenosyl-homocysteine + H+ + tRNA containing N1-methylguanine | cytosol | 2.1.1.31 | - | -
rxn11550: S-Adenosyl-L-methionine:tRNA (guanine-N7-)-methyltransferase | S-Adenosyl-L-methionine + tRNA guanine -> S-Adenosyl-homocysteine + tRNA containing N7-methylguanine | cytosol | 2.1.1.33 | - | -
rxn11564: S-Adenosyl-L-methionine:tRNA (guanosine-2'-O-)-methyltransferase | S-Adenosyl-L-methionine + tRNA guanine -> S-Adenosyl-homocysteine + H+ + tRNA containing 2'-O-methylguanosine | cytosol | 2.1.1.34 | - | -
rxn11599 | H2O + Penicillin G -> H+ + Benzylpenicilloic acid | cytosol | 3.5.2.6 | - | -
rxn11663: 4-(phosphonooxy)threonine:NAD oxidoreductase | NAD + 4-(Phosphonooxy)-threonine <-> NADH + CO2 + 3-Amino-2-oxopropyl phosphate | cytosol | 1.1.1.262 | - | -
rxn11935: Choline:(PQQ) 1-oxidoreductase | Pyrroloquinoline-quinone + Choline -> Betaine aldehyde + PQQH2 | cytosol | 1.1.99.1 | - | -
rxn12218: ferrochelatase | Fe2+ + Protoporphyrin <-> Heme + 2 H+ | cytosol | - | - | -
rxn12778: adenine phosphoribosyltransferase | PPi + AICAR <-> PRPP + C04051 | cytosol | 2.4.2.7 | - | -
rxn12844: Gly-Cys aminopeptidase | H2O + Gly-Cys -> Glycine + L-Cysteine | cytosol | 3.4.11.2 | - | -
rxn12845: Gly-Leu aminopeptidase | H2O + Gly-Leu -> Glycine + L-Leucine | cytosol | 3.4.11.2 | - | -
rxn12846: Gly-Phe aminopeptidase | H2O + Gly-Phe -> Glycine + L-Phenylalanine | cytosol | 3.4.11.2 | - | -
rxn12847: Gly-Try aminopeptidase | H2O + Gly-Tyr -> Glycine + L-Tyrosine | cytosol | 3.4.11.2 | - | -
rxn13420: 3-Hydroxybutyryl-CoA-hydratase | H2O + Crotonyl-CoA <-> 3-Hydroxybutyryl-CoA | cytosol | - | - | -
rxn13421: 3-Hydroxybutyryl-CoA-reductase | NAD + 3-Hydroxybutyryl-CoA <-> NADH + H+ + Acetoacetyl-CoA | cytosol | - | - | -
rxn13705: ferredoxin-NADP reductase | NADP + H+ + ferrodoxin (reduced form 4:2) <-> NADPH + ferrodoxin (oxidized form 4:2) | cytosol | 1.18.1.2 | - | -
rxn13717: D-lactate dehydrogenase | D-Lactate + Menaquinone 7 -> Pyruvate + mql7 | cytosol | 1.1.2.4 | - | -
rxn13718: D-lactate dehydrogenase | D-Lactate + methylmenaquinone 7 -> Pyruvate + methymenaquinol 7 | cytosol | 1.1.2.4 | - | -
rxn13728: NADH dehydrogenase (methylmenaquinone7 & no proton) | NADH + H+ + methylmenaquinone 7 -> NAD + methymenaquinol 7 | cytosol | 1.6.99.3 | - | -
rxn13936: Peptidoglycan subunit synthesis | 2 Undecaprenyl-diphospho-N-acetylmuramoyl--N-acetylglucosamine-L-ala-D-glu-meso-2-6-diaminopimeloyl-D-ala-D-ala -> 2 H+ + 2 Bactoprenyl diphosphate + two linked disacharide pentapeptide murein units (uncrosslinked, middle of chain) | cytosol | - | - | -
rxn14093: ATP:N-acetyl-D-hexosamine 1-phosphotransferase | ATP + N-Acetyl-D-hexosamine <-> ADP + N-Acetyl-alpha-D-hexosamine 1-phosphate | cytosol | 2.7.1.162 | - | -
rxn14132: [enzyme]-S-sulfanylcysteine:tRNA-uridine sulfurtransferase(ATP-hydrolysing) | ATP + tRNA uridine + C15812 <-> PPi + AMP + C15811 + tRNA containing s2U | cytosol | 2.8.1.4 | - | -
rxn14173: Nitrite:(acceptor) oxidoreductase | 2 H+ + 2 Cytochrome c2+ + Nitrate -> H2O + Nitrite + 2 Cytochrome c3+ | cytosol | 1.7.99.4 | - | -
rxn14399: N-acyl-L-homoserine-lactone lactonohydrolase | H2O + N-Acyl-L-homoserine lactone <-> N-Acyl-L-homoserine | cytosol | 3.1.1.81 | - | -
rxn06252: Alditol:NAD+ 1-oxidoreductase | NADH + H+ + Aldose -> NAD + Alditol | cytosol | 1.1.1.21 | - | -
rxn06253: Alditol:NADP+ 1-oxidoreductase | NADP + Alditol <-> NADPH + H+ + Aldose | cytosol | 1.1.1.21 | - | -